Histidine metabolism - Leptolyngbya sp. O-77
KEGG pathway let00340
Organism: Leptolyngbya sp. O-77 (Prokaryotes > Bacteria > Cyanobacteriota > Leptolyngbya)
Derived from the reference map by orthology, which does not show that the pathway is active here.
Class: Metabolism > Amino acid metabolism

Histidine biosynthesis, PRPP => histidine (module M00026, partly present)
1) 5-Phospho-alpha-D-ribose 1-diphosphate <=> 1-(5-Phospho-D-ribosyl)-ATP. 1-(5-Phospho-D-ribosyl)-ATP + Diphosphate <=> ATP + 5-Phospho-alpha-D-ribose 1-diphosphate (R01071, EC 2.4.2.17). Catalysed by ATP phosphoribosyltransferase: hisG (O77CONTIG1_03333); ATP phosphoribosyltransferase regulatory subunit: hisZ (O77CONTIG1_02134).
2) 1-(5-Phospho-D-ribosyl)-ATP => Phosphoribosyl-AMP. 1-(5-Phospho-D-ribosyl)-ATP + H2O <=> Phosphoribosyl-AMP + Diphosphate (R04035, EC 3.6.1.31). Catalysed by phosphoribosyl-AMP cyclohydrolase / phosphoribosyl-ATP pyrophosphohydrolase: hisE (O77CONTIG1_02405).
3) Phosphoribosyl-AMP => 5-(5-Phospho-D-ribosylaminoformimino)-1-(5-phosphoribosyl)-imidazole-4-carboxamide. Phosphoribosyl-AMP + H2O <=> 5-(5-Phospho-D-ribosylaminoformimino)-1-(5-phosphoribosyl)-imidazole-4-carboxamide (R04037, EC 3.5.4.19). Catalysed by phosphoribosyl-AMP cyclohydrolase: O77CONTIG1_00071; phosphoribosyl-AMP cyclohydrolase / phosphoribosyl-ATP pyrophosphohydrolase: hisE.
4) 5-(5-Phospho-D-ribosylaminoformimino)-1-(5-phosphoribosyl)-imidazole-4-carboxamide <=> N-(5'-Phospho-D-1'-ribulosylformimino)-5-amino-1-(5''-phospho-D-ribosyl)-4-imidazolecarboxamide (R04640, EC 5.3.1.16). Catalysed by phosphoribosylformimino-5-aminoimidazole carboxamide ribotide isomerase: hisA (O77CONTIG1_03660).
5) N-(5'-Phospho-D-1'-ribulosylformimino)-5-amino-1-(5''-phospho-D-ribosyl)-4-imidazolecarboxamide => D-erythro-1-(Imidazol-4-yl)glycerol 3-phosphate. N-(5'-Phospho-D-1'-ribulosylformimino)-5-amino-1-(5''-phospho-D-ribosyl)-4-imidazolecarboxamide + L-Glutamine <=> D-erythro-1-(Imidazol-4-yl)glycerol 3-phosphate + 1-(5'-Phosphoribosyl)-5-amino-4-imidazolecarboxamide + L-Glutamate (R04558, EC 4.3.2.10). Catalysed by imidazole glycerol-phosphate synthase subunit HisF: hisF (O77CONTIG1_01403); imidazole glycerol-phosphate synthase subunit HisH: hisH1 (O77CONTIG1_03313).
6) D-erythro-1-(Imidazol-4-yl)glycerol 3-phosphate => 3-(Imidazol-4-yl)-2-oxopropyl phosphate. D-erythro-1-(Imidazol-4-yl)glycerol 3-phosphate <=> 3-(Imidazol-4-yl)-2-oxopropyl phosphate + H2O (R03457, EC 4.2.1.19). Catalysed by imidazoleglycerol-phosphate dehydratase: hisB (O77CONTIG1_01084).
7) 3-(Imidazol-4-yl)-2-oxopropyl phosphate <=> L-Histidinol phosphate. L-Histidinol phosphate + 2-Oxoglutarate <=> 3-(Imidazol-4-yl)-2-oxopropyl phosphate + L-Glutamate (R03243, EC 2.6.1.9). Catalysed by histidinol-phosphate aminotransferase: hisC2 (O77CONTIG1_00042).
8) L-Histidinol phosphate => L-Histidinol. Reaction R03013. No gene is listed for this step.
9) L-Histidinol => L-Histidinal. L-Histidinol + NAD+ <=> L-Histidinal + NADH + H+ (R03012, EC 1.1.1.23). Catalysed by histidinol dehydrogenase: hisD (O77CONTIG1_02762).
10) L-Histidinal => L-Histidine. L-Histidinal + H2O + NAD+ <=> L-Histidine + NADH + H+ (R01163, EC 1.1.1.23). Catalysed by histidinol dehydrogenase: hisD.

Further reactions
  L-Histidine => Hercynine. L-Histidine + 3 S-Adenosyl-L-methionine + H+ <=> Hercynine + 3 S-Adenosyl-L-homocysteine (R01169, EC 2.1.1.44). Catalysed by L-histidine Nalpha-methyltransferase: egtD (O77CONTIG1_03101).
  N-Methylhistamine => Methylimidazole acetaldehyde. N-Methylhistamine + H2O + Oxygen <=> Methylimidazole acetaldehyde + Ammonia + Hydrogen peroxide (R04674, EC 1.4.3.4). Catalysed by monoamine oxidase: puo (O77CONTIG1_03118), pao (O77CONTIG1_03498).
